Methane metabolism in an organism or community that the file does not name
Subsystem of Bacteroides_12 (cgj-tang/MAMBO_MCMC_run), a genome-scale metabolic model of an organism or community that the file does not name. It holds 3 reactions and 8 genes.
The model file names no subsystems; reactions are grouped by the subsystem or pathway that their identifiers have in BiGG, VMH, KEGG or MetaCyc, so a group may be only a fragment of its pathway.

- D-fructose-1,6-bisphosphate <-> Glycerone-phosphate + Glyceraldehyde3-phosphate in the cytosol_0. D-Fructose-1,6-bisphosphate D-glyceraldehyde-3-phosphate-lyase (EC 4.1.2.13), encoded by (kb|g.244851.CDS.1255) or ((kb|g.244851.CDS.2408) or (kb|g.244851.CDS.1537)).
- ATP + D-fructose-6-phosphate <-> ADP + D-fructose-1,6-bisphosphate in the cytosol_0. ATP:D-fructose-6-phosphate 1-phosphotransferase (EC 2.7.1.11), encoded by (kb|g.244851.CDS.2958) or (kb|g.244851.CDS.1337) or (kb|g.244851.CDS.1237) or (kb|g.244851.CDS.2738).
- H2O + D-fructose-1,6-bisphosphate <-> Phosphate + H+ + D-fructose-6-phosphate in the cytosol_0. D-Fructose-1,6-bisphosphate 1-phosphohydrolase (EC 3.1.3.11), encoded by kb|g.244851.CDS.3604.